Pathway: Bacterial secretion system - Mycoplasmopsis bovis CQ-W70
KEGG pathway mbq03070
Organism: Mycoplasmopsis bovis CQ-W70 (Prokaryotes > Bacteria > Mycoplasmatota > Mycoplasmopsis)
Genes are placed on KEGG's reference pathway by orthology. The organism may not use every step.
Only part of this genome's gene assignments is listed here.
Class: Environmental Information Processing > Membrane transport

Gram-negative bacteria secrete a wide range of proteins whose functions include biogenesis of organelles, such as pilli and flagella, nutrient acquisition, virulence, and efflux of drugs and other toxins. Six distinct secretion systems have been shown to mediate protein export through the inner and outer membranes of Gram-negative bacteria. These pathways are highly conserved throughout the Gram-negative bacterial species. In Gram-positive bacteria, secreted proteins are commonly translocated across the single membrane by the Sec pathway or the two-arginine (Tat) pathway.

## Genes
* secA (K668_01455): preprotein translocase subunit SecA [K03070; EC 7.4.2.8]
* secE (K668_00220): preprotein translocase subunit SecE [K03073]
* secY (K668_02835): preprotein translocase subunit SecY [K03076]
